ecoli_k12_genome (kshitijtandon/fisabio-gapseq-workshop): purine deoxyribonucleosides degradation I
Organism: an organism or community that the file does not name
13 reactions and 5 genes.

- H2O + H+ + Adenosine -> NH3 + Inosine in the cytosol. Adenosine aminohydrolase (EC 3.5.4.4), encoded by NP_416140.1.
- Phosphate + Inosine <-> Ribose 1-phosphate + HYXN in the cytosol. inosine:phosphate alpha-D-ribosyltransferase (EC 2.4.2.1), encoded by NP_416902.1 or NP_417084.1 or NP_418801.1.
- Phosphate + Deoxyinosine <-> HYXN + deoxyribose-1-phosphate in the cytosol. Deoxyinosine:orthophosphate ribosyltransferase (EC 2.4.2.1), encoded by NP_416902.1 or NP_417084.1 or NP_418799.1 or NP_418801.1.
- Phosphate + Deoxyguanosine <-> Guanine + deoxyribose-1-phosphate in the cytosol. Deoxyguanosine:orthophosphate ribosyltransferase (EC 2.4.2.1), encoded by NP_416902.1 or NP_417084.1 or NP_418799.1 or NP_418801.1.
- Phosphate + Guanosine <-> Ribose 1-phosphate + Guanine in the cytosol. guanosine:phosphate alpha-D-ribosyltransferase (EC 2.4.2.1), encoded by NP_416902.1 or NP_417084.1 or NP_418801.1.
- Phosphate + Adenosine <-> Adenine + Ribose 1-phosphate in the cytosol. Adenosine:phosphate alpha-D-ribosyltransferase (EC 2.4.2.1), encoded by NP_416902.1 or NP_417084.1 or NP_418801.1.
- Phosphate + Deoxyadenosine <-> Adenine + deoxyribose-1-phosphate in the cytosol. Deoxyadenosine:orthophosphate ribosyltransferase (EC 2.4.2.1), encoded by NP_416902.1 or NP_417084.1 or NP_418801.1.
- Phosphate + Deoxyuridine <-> Uracil + deoxyribose-1-phosphate in the cytosol. deoxyuridine:orthophosphate 2-deoxy-D-ribosyltransferase (EC 2.4.2.1), encoded by NP_416902.1 or NP_417084.1 or NP_418799.1 or NP_418801.1.
- Phosphate + Nebularine <-> Ribose 1-phosphate + Purine in the cytosol. purine-nucleoside:phosphate ribosyltransferase (EC 2.4.2.1), encoded by NP_416902.1 or NP_417084.1 or NP_418801.1.
- Phosphate + N-Ribosylnicotinamide -> H+ + Ribose 1-phosphate + Nicotinamide in the cytosol. N-Ribosylnicotinamide:orthophosphate ribosyltransferase (EC 2.4.2.1), encoded by NP_416902.1 or NP_417084.1 or NP_418801.1.
- Phosphate + Nicotinate D-ribonucleoside -> H+ + Ribose 1-phosphate + Niacin in the cytosol. Nicotinate D-ribonucleoside:orthophosphate ribosyltransferase (EC 2.4.2.1), encoded by NP_416902.1 or NP_417084.1 or NP_418801.1.
- Phosphate + Xanthosine -> Ribose 1-phosphate + XAN in the cytosol. Xanthosine:orthophosphate ribosyltransferase (EC 2.4.2.1), encoded by NP_416902.1 or NP_417084.1 or NP_418801.1.
- H2O + H+ + Deoxyadenosine -> NH3 + Deoxyinosine in the cytosol. Deoxyadenosine aminohydrolase (EC 3.5.4.4), encoded by NP_416140.1.

Genes: NP_416140.1, NP_416902.1, NP_417084.1, NP_418801.1, NP_418799.1